One subsystem of output_orthofinder_from_CFT073 (PaulineGHG/aucomana), a genome-scale metabolic model of an organism or community that the file does not name: 9 reactions and 11 genes.

reaction | equation | compartment | EC | gene rule | PMID
Acetate kinase | ATP + acetate ⇌ ADP + acetyl phosphate | cytosol | - | (SF3155) or (SF2372) | -
Phosphate acetyltransferase | phosphate + acetyl-CoA ⇌ acetyl phosphate + coenzyme A | cytosol | - | SF2373 | -
Formyltetrahydrofolate deformylase | an N10-formyltetrahydrofolate + H2O → a tetrahydrofolate + formate + H+ | cytosol | - | SF1232 | -
Serine hydroxymethyltransferase | L-serine + a tetrahydrofolate ⇌ a 5,10-methylenetetrahydrofolate + glycine + H2O | cytosol | - | SF2598 | -
L-serine dehydratase 2 | L-serine → H2O + 2-aminoprop-2-enoate | cytosol | - | (SF2811) or (SF1414) or (SF3152) | -
Xanthine dehydrogenase | hypoxanthine + H2O + NAD+ ⇌ 6,8-dihydroxypurine + NADH + H+ | cytosol | - | (SF2870) or (SF2868) or (SF2869) | -
Xanthine dehydrogenase | 6,8-dihydroxypurine + H2O + NAD+ → urate + NADH + H+ | cytosol | - | (SF2868) or (SF2870) or (SF2869) | -
Xanthine dehydrogenase | xanthine + H2O + NAD+ ⇌ urate + NADH + H+ | cytosol | - | (SF2870) or (SF2868) or (SF2869) | -
Xanthine dehydrogenase | purine + H2O + NAD+ → 8-hydroxypurine + NADH + H+ | cytosol | - | (SF2870) or (SF2868) or (SF2869) | -

Genes: SF3155, SF2372, SF1232, SF2598, SF2373, SF2811, SF1414, SF3152, SF2870, SF2868, SF2869

Subsystem: purine nucleobases degradation II (anaerobic)